# Cardiolipin Biosynthesis CL(8:0/i-12:0/15:0/i-19:0) (PW380000)

Organism: Homo sapiens
Category: Metabolic

## Summary
Cardiolipin (CL) is an important component of the inner mitochondrial membrane where it constitutes about 20% of the total lipid composition. It is essential for the optimal function of numerous enzymes that are involved in mitochondrial energy metabolism (Wikipedia). Cardiolipin biosynthesis occurs mainly in the mitochondria, but there also exists an alternative synthesis route for CDP-diacylglycerol that takes place in the endoplasmic reticulum. This second route may supplement this pathway. All membrane-localized enzymes are coloured dark green in the image. First, dihydroxyacetone phosphate (or glycerone phosphate) from glycolysis is used by the cytosolic enzyme glycerol-3-phosphate dehydrogenase [NAD(+)] to synthesize sn-glycerol 3-phosphate. Second, the mitochondrial outer membrane enzyme glycerol-3-phosphate acyltransferase esterifies an acyl-group to the sn-1 position of sn-glycerol 3-phosphate to form 1-acyl-sn-glycerol 3-phosphate (lysophosphatidic acid or LPA). Third, the enzyme 1-acyl-sn-glycerol-3-phosphate acyltransferase converts LPA into phosphatidic acid (PA or 1,2-diacyl-sn-glycerol 3-phosphate) by esterifying an acyl-group to the sn-2 position of the glycerol backbone. PA is then transferred to the inner mitochondrial membrane to continue cardiolipin synthesis. Fourth, magnesium-dependent phosphatidate cytidylyltransferase catalyzes the conversion of PA into CDP-diacylglycerol. Fifth, CDP-diacylglycerol--glycerol-3-phosphate 3-phosphatidyltransferase synthesizes phosphatidylglycerophosphate (PGP). Sixth, phosphatidylglycerophosphatase and protein-tyrosine phosphatase dephosphorylates PGP to form phosphatidylglycerol (PG). Last, cardiolipin synthase catalyzes the synthesis of cardiolipin by transferring a phosphatidyl group from a second CDP-diacylglycerol to PG. It requires a divalent metal cation cofactor.

## Proteins
Glycerol-3-phosphate dehydrogenase [NAD(+)], cytoplasmic (GPD1, P21695); 1-Acyl-sn-glycerol-3-phosphate acyltransferase epsilon (AGPAT5, Q9NUQ2); Phosphatidate cytidylyltransferase 2 (CDS2, O95674); CDP-diacylglycerol--glycerol-3-phosphate 3-phosphatidyltransferase, mitochondrial (PGS1, Q32NB8); Phosphatidylglycerophosphatase and protein-tyrosine phosphatase 1 (PTPMT1, Q8WUK0); Cardiolipin synthase (CRLS1, Q9UJA2); Glycerol-3-phosphate acyltransferase

## Genes in the diagram
GPAM

## Metabolites
Coenzyme A; Cytidine monophosphate; Cytidine triphosphate; Dihydroxyacetone phosphate; Glycerol 3-phosphate; Hydrogen Ion; Isododecanoyl-CoA; LysoPA(8:0/0:0); NAD; NADH; Octanoyl-CoA; PA(8:0/i-12:0); PG(16:0/16:0); Phosphate; Pyrophosphate; Water

## Reactions among these elements
1. Dihydroxyacetone phosphate + NADH => Glycerol 3-phosphate + NAD; enzyme: Glycerol-3-phosphate dehydrogenase [NAD(+)], cytoplasmic (GPD1)
2. Octanoyl-CoA + Glycerol 3-phosphate => Coenzyme A + LysoPA(8:0/0:0); enzyme: Glycerol-3-phosphate acyltransferase (GPAM)
3. LysoPA(8:0/0:0) + Isododecanoyl-CoA => Coenzyme A + PA(8:0/i-12:0); enzyme: 1-Acyl-sn-glycerol-3-phosphate acyltransferase epsilon

## References
PMID 16678169, PMID 21173190, PMID 22409430, PMID 16460752